Organism: Saccharomyces cerevisiae S288C
Source: YMDB

## Reactions of these enzymes among the pathway's metabolites
1. PA(12:0/15:0) + Hydrogen Ion + Cytidine triphosphate => Pyrophosphate + CDP-DG(12:0/15:0); enzyme: Phosphatidate cytidylyltransferase (CDS1), Phosphatidate cytidylyltransferase, mitochondrial (TAM41)
2. CDP-DG(12:0/15:0) + Glycerol 3-phosphate => PGP(16:0/16:0) + Hydrogen Ion + Cytidine monophosphate; enzyme: CDP-diacylglycerol--glycerol-3-phosphate 3-phosphatidyltransferase (PGS1)
3. PGP(16:0/16:0) + water => phosphate + PG(16:0/16:0); enzyme: Phosphatidylglycerophosphatase GEP4, mitochondrial (GEP4)
4. PG(16:0/16:0) + CDP-DG(15:1(9Z)/28:1(9Z)) => Cytidine monophosphate + Hydrogen Ion + CL(12:0/15:0/15:1(9Z)/28:1(9Z)); enzyme: Cardiolipin synthase (CRD1)
5. CL(12:0/15:0/15:1(9Z)/28:1(9Z)) => 1-MLCL(0:0/12:0/15:0/15:1(9Z)); enzyme: Cld1p (N1P9W4)
6. 2-MLCL(12:0/15:0/15:1(9Z)/0:0) => CL(12:0/15:0/15:1(9Z)/28:1(9Z)); enzyme: Taz1p (N1NWI7)

## Proteins
Probable 1-acyl-sn-glycerol-3-phosphate acyltransferase (SLC1, YDL052C, P33333); Glycerol-3-phosphate O-acyltransferase 1 (GPT1, YBL011W, P32784); Glycerol-3-phosphate O-acyltransferase 2 (GPT2, YKR067W, P36148); Lysophospholipid acyltransferase (ALE1, YOR175C, Q08548); CDP-diacylglycerol--glycerol-3-phosphate 3-phosphatidyltransferase (PGS1, YCL004W, P25578); Phosphatidate cytidylyltransferase (CDS1, YBR029C, P38221); Cardiolipin synthase (CRD1, YDL142C, Q07560); Lipase 5 (TGL5, YOR081C, Q12043); Lipase 4 (TGL4, YKR089C, P36165); Phosphatidylglycerophosphatase GEP4, mitochondrial (GEP4, YHR100C, P38812); Taz1p (N1NWI7); Cld1p (N1P9W4); Mitochondrial distribution and morphology protein 35 (MDM35, YKL053C-A, O60200); Mitochondrial distribution and morphology protein 10 (MDM10, YAL010C, P18409); Maintenance of mitochondrial morphology protein 1 (MMM1, YLL006W, P41800); Mitochondrial distribution and morphology protein 34 (MDM34, YGL219C, P53083); Phosphatidate cytidylyltransferase, mitochondrial (TAM41, YGR046W, P53230); Protein UPS1, mitochondrial (UPS1, YLR193C, Q05776); Lysophosphatidic acid:oleoyl-CoA acyltransferase 1 (LOA1, YPR139C, Q06508); Mitochondrial distribution and morphology protein 12 (MDM12, YOL009C, Q92328)

## Metabolites
Coenzyme A; Glycerol 3-phosphate; Pyrophosphate; LPA(16:0/0:0); Cytidine triphosphate; Palmityl-CoA; Dihydroxyacetone phosphate; Cytidine monophosphate; NADPH; NADP; hexadec-2-enoyl-CoA; palmitoyl-CoA; hydron; water; phosphate; PA(16:0/16:1(9Z)); CL(12:0/15:0/15:1(9Z)/28:1(9Z)); 1-MLCL(0:0/12:0/15:0/15:1(9Z)); 2-MLCL(12:0/15:0/15:1(9Z)/0:0); CDP-DG(12:0/15:0); CDP-DG(15:1(9Z)/28:1(9Z)); PA(12:0/15:0); PGP(16:0/16:0); PG(16:0/16:0); Glycerone phosphate

Pathway: Cardiolipin Biosynthesis CL(12:0/15:0/15:1(9Z)/28:1(9Z)) (PW006858)